Pyrimidine metabolism in Staphylococcus epidermidis
Subsystem of 1282.4634 (emmamglass/Bacterial_Pathogens_GENRE_Database), a genome-scale metabolic model of Staphylococcus epidermidis. It holds 75 reactions and 74 genes.
The model file names no subsystems; reactions are grouped by the subsystem or pathway that their identifiers have in BiGG, VMH, KEGG or MetaCyc, so a group may be only a fragment of its pathway.
Gene identifiers with a prefix, such as ser:SERP0184, appear to be sequence matches in KEGG and can belong to other species.

1. UTP:RNA uridylyltransferase (rxn05848_c), EC 2.7.7.48, 2.7.7.52, 2.7.7.6
   PPi → UTP  (cytosol)
   Genes: ser:SERP0184 or ser:SERP0183 or ser:SERP1805 or coo:CCU_27490 or sepp:SEB_00866 or ser:SERP1735

2. CTP synthase (rxn33242_c), EC 6.3.4.2
   H2O + ATP + L-Glutamine + UTP → ADP + Phosphate + L-Glutamate + CTP + 2 H+  (cytosol)
   Genes: ser:SERP1734 or hhm:BN341_18130

3. Ctp Diphosphohydrolase (Diphosphate-Forming) (rxn00367_c), EC 3.6.1.-, 3.6.1.65, 3.6.1.8
   CTP + H2O → PPi + CMP + 2 H+  (cytosol)
   Genes: dao:Desac_2617

4. ATP:CDP phosphotransferase (rxn32981_c), EC 2.7.4.6
   ATP + CDP ⇌ ADP + CTP  (cytosol)
   Genes: ser:SERP1037

5. Utp:Ammonia Ligase (Adp-Forming) (rxn32058_c), EC 6.3.4.2
   ATP + NH3 + UTP → ADP + Phosphate + CTP + 2 H+  (cytosol)
   Genes: ser:SERP1734 or hhm:BN341_18130

6. UTP:cytidine 5'-phosphotransferase (rxn00368_c), EC 2.7.1.48
   UTP + Cytidine ⇌ UDP + CMP + H+  (cytosol)
   Genes: brr:C1N80_08300 or ser:SERP1175

7. UTP:uridine 5'-phosphotransferase (rxn00712_c), EC 2.7.1.48
   UTP + Uridine ⇌ UDP + H+ + UMP  (cytosol)
   Genes: brr:C1N80_08300 or ser:SERP1175

8. ITP:uridine 5'-phosphotransferase (rxn00715_c), EC 2.7.1.48
   ITP + Uridine ⇌ IDP + H+ + UMP  (cytosol)
   Genes: brr:C1N80_08300 or ser:SERP1175

9. ITP:cytidine 5'-phosphotransferase (rxn00707_c), EC 2.7.1.48
   ITP + Cytidine ⇌ CMP + H+ + IDP  (cytosol)
   Genes: brr:C1N80_08300 or ser:SERP1175

10. dUTP:uridine 5'-phosphotransferase (rxn01679_c), EC 2.7.1.48
   dUTP + Uridine ⇌ H+ + UMP + dUDP  (cytosol)
   Genes: brr:C1N80_08300 or ser:SERP1175

11. dGTP:uridine 5'-phosphotransferase (rxn01370_c), EC 2.7.1.48
   dGTP + Uridine ⇌ H+ + UMP + dGDP  (cytosol)
   Genes: brr:C1N80_08300 or ser:SERP1175

12. GTP:uridine 5'-phosphotransferase (rxn38833_c), EC 2.7.1.48
   GTP + Uridine ⇌ GDP + H+ + UMP  (cytosol)
   Genes: brr:C1N80_08300 or ser:SERP1175

13. dCTP:uridine 5'-phosphotransferase (rxn01674_c), EC 2.7.1.48
   Uridine + dCTP ⇌ H+ + UMP + dCDP  (cytosol)
   Genes: brr:C1N80_08300 or ser:SERP1175

14. dTTP:uridine 5'-phosphotransferase (rxn01516_c), EC 2.7.1.48
   Uridine + TTP ⇌ H+ + UMP + dTDP  (cytosol)
   Genes: brr:C1N80_08300 or ser:SERP1175

15. ATP:uridine 5'-phosphotransferase (rxn38831_c), EC 2.7.1.48
   ATP + Uridine ⇌ ADP + H+ + UMP  (cytosol)
   Genes: brr:C1N80_08300 or ser:SERP1175

16. dATP:uridine 5'-phosphotransferase (rxn01129_c), EC 2.7.1.48
   dATP + Uridine ⇌ H+ + UMP + dADP  (cytosol)
   Genes: brr:C1N80_08300 or ser:SERP1175

17. Rxnqt-4150 (rxn31059_c), EC 3.1.3.5
   H2O + UMP → Phosphate + Uridine  (cytosol)
   Genes: vim:GWK91_15975 or sff:FOB90_10370 or cpip:CJF12_05395

18. Cytidine Deaminase (rxn33463_c), EC 3.5.4.5
   Cytidine + H2O + H+ ⇌ Uridine + NH3  (cytosol)
   Genes: ser:SERP1135

19. Uridine:Phosphate Alpha-D-Ribosyltransferase (rxn01366_c), EC 2.4.2.2, 2.4.2.3
   Phosphate + Uridine ⇌ Ribose 1-phosphate + Uracil  (cytosol)
   Genes: sep:SE1735

20. UMP diphosphorylase (rxn29942_c), EC 2.4.2.9
   Uracil + PRPP → PPi + H+ + UMP  (cytosol)
   Genes: sep:SE0873 or ser:SERP1718

21. Ump Kinase (rxn32095_c), EC 2.7.4.14, 2.7.4.22, 2.7.4.4
   ATP + H+ + UMP ⇌ ADP + UDP  (cytosol)
   Genes: seps:DP17_127 or ser:SERP0825

22. deoxyuridine:orthophosphate 2-deoxy-D-ribosyltransferase (rxn01799_c), EC 2.4.2.1, 2.4.2.23, 2.4.2.3
   Phosphate + Deoxyuridine ⇌ Uracil + deoxyribose-1-phosphate  (cytosol)
   Genes: sep:SE1735 or sep:SE1737

23. Thymidine:Phosphate Deoxy-Alpha-D-Ribosyltransferase (rxn01146_c), EC 2.4.2.2, 2.4.2.4
   Thymidine + Phosphate ⇌ deoxyribose-1-phosphate + Thymine  (cytosol)
   Genes: sep:SE1735

24. 5-Methylcytosine aminohydrolase (rxn01025_c), EC 3.5.4.1
   5-Methylcytosine + H2O + H+ ⇌ Thymine + NH3  (cytosol)
   Genes: sfa:Sfla_2548

25. Cytidine:orthophosphate alpha-D-ribosyltransferase (rxn01648_c), EC 2.4.2.2
   Cytosine + Ribose 1-phosphate → Phosphate + Cytidine  (cytosol)
   Genes: sep:SE1735

26. dCTP:cytidine 5'-phosphotransferase (rxn01705_c), EC 2.7.1.48
   dCTP + Cytidine ⇌ CMP + H+ + dCDP  (cytosol)
   Genes: brr:C1N80_08300 or ser:SERP1175

27. 2'-Deoxycytidine diphosphate:oxidized-thioredoxin 2'-oxidoreductase (rxn30430_c), EC 1.17.4.1
   CDP + trdrd ⇌ dCDP + H2O + trdox  (cytosol)
   Genes: ser:SERP0398 or pzi:CWO85_01355 or ser:SERP0397

28. Cytidylate Kinase (rxn28376_c), EC 2.7.4.14, 2.7.4.25
   ATP + H+ + dCMP ⇌ ADP + dCDP  (cytosol)
   Genes: seps:DP17_127

29. Dcdp Phosphotransferase (rxn32308_c), EC 2.7.4.6
   ATP + dCDP ⇌ ADP + dCTP  (cytosol)
   Genes: ser:SERP1037

30. Thioredoxin Reductase (Nadph) (rxn32758_c), EC 1.6.4.5, 1.8.1.9
   trdox + NADPH + H+ ⇌ trdrd + NADP  (cytosol)
   Genes: mauu:NCTC10437_03774 or sep:SE1168 or sphz:E3D81_00260 or elm:ELI_0642 or ser:SERP0432 or kyr:CVV65_01460 or tnr:Thena_0898 or gmc:GY4MC1_1320 or tfa:BW733_11380

31. 2'-Deoxyuridine 5'-diphosphate:oxidized-thioredoxin (rxn30431_c), EC 1.17.4.1
   UDP + trdrd ⇌ dUDP + H2O + trdox  (cytosol)
   Genes: ser:SERP0398 or pzi:CWO85_01355 or ser:SERP0397

32. dUTP:cytidine 5'-phosphotransferase (rxn01706_c), EC 2.7.1.48
   dUTP + Cytidine ⇌ CMP + H+ + dUDP  (cytosol)
   Genes: brr:C1N80_08300 or ser:SERP1175

33. ATP:dUMP phosphotransferase (rxn30447_c), EC 2.7.4.4, 2.7.4.9
   ATP + H+ + dUMP ⇌ ADP + dUDP  (cytosol)
   Genes: ser:SERP0120

34. Dudp Phosphotransferase (rxn33340_c), EC 2.7.4.6
   ATP + dUDP ⇌ ADP + dUTP  (cytosol)
   Genes: ser:SERP1037

35. Dutp Pyrophosphatase (rxn32257_c), EC 3.6.1.19, 3.6.1.23
   H2O + dUTP → PPi + 2 H+ + dUMP  (cytosol)
   Genes: sep:SE0844

36. 5,10-Methylenetetrahydrofolate:dUMP C-methyltransferase (rxn32556_c), EC 2.1.1.45
   5-10-Methylenetetrahydrofolate + dUMP → dTMP + Dihydrofolate  (cytosol)
   Genes: suk:SAA6008_01971

37. 5'-nucleotidase (dTMP) (rxn29955_c), EC 3.1.3.35, 3.1.3.5
   H2O + dTMP → Phosphate + Thymidine  (cytosol)
   Genes: vim:GWK91_15975 or sff:FOB90_10370 or cpip:CJF12_05395 or pgz:C2E15_14480

38. ATP:thymidine 5'-phosphotransferase (rxn01143_c), EC 2.7.1.21
   Thymidine + ATP ⇌ dTMP + ADP + H+  (cytosol)
   Genes: ser:SERP1726

39. Thymidylate Kinase (rxn33672_c), EC 2.7.4.12, 2.7.4.13, 2.7.4.9
   ATP + H+ + dTMP ⇌ ADP + dTDP  (cytosol)
   Genes: ser:SERP0120

40. dTTP:cytidine 5'-phosphotransferase (rxn01515_c), EC 2.7.1.48
   TTP + Cytidine ⇌ dTDP + CMP + H+  (cytosol)
   Genes: brr:C1N80_08300 or ser:SERP1175

41. Dtdp Phosphotransferase (rxn32898_c), EC 2.7.4.6
   ATP + dTDP ⇌ ADP + TTP  (cytosol)
   Genes: ser:SERP1037

42. 5'-Nucleotidase (Dump) (rxn29956_c), EC 3.1.3.5
   H2O + dUMP → Phosphate + Deoxyuridine  (cytosol)
   Genes: vim:GWK91_15975 or sff:FOB90_10370 or cpip:CJF12_05395 or pgz:C2E15_14480

43. Deoxycytidine aminohydrolase (rxn01800_c), EC 3.5.4.14, 3.5.4.5
   Deoxycytidine + H2O + H+ ⇌ NH3 + Deoxyuridine  (cytosol)
   Genes: ser:SERP1135

44. ATP:deoxyuridine 5'-phosphotransferase (rxn01518_c), EC 2.7.1.21
   ATP + Deoxyuridine ⇌ ADP + H+ + dUMP  (cytosol)
   Genes: ser:SERP1726

45. Dcmp Aminohydrolase (rxn31917_c), EC 3.5.4.12
   H2O + H+ + dCMP ⇌ NH3 + dUMP  (cytosol)
   Genes: ser:SERP1156

46. dGTP:cytidine 5'-phosphotransferase (rxn01510_c), EC 2.7.1.48
   dGTP + Cytidine ⇌ CMP + H+ + dGDP  (cytosol)
   Genes: brr:C1N80_08300 or ser:SERP1175

47. ATP:cytidine 5'-phosphotransferase (rxn00365_c), EC 2.7.1.-, 2.7.1.213, 2.7.1.48
   ATP + Cytidine ⇌ ADP + CMP + H+  (cytosol)
   Genes: brr:C1N80_08300 or ser:SERP1175

48. GTP:cytidine 5'-phosphotransferase (rxn00369_c), EC 2.7.1.-, 2.7.1.48
   GTP + Cytidine ⇌ GDP + CMP + H+  (cytosol)
   Genes: brr:C1N80_08300 or ser:SERP1175

49. dATP:cytidine 5'-phosphotransferase (rxn01128_c), EC 2.7.1.48
   dATP + Cytidine ⇌ CMP + H+ + dADP  (cytosol)
   Genes: brr:C1N80_08300 or ser:SERP1175

50. Uridine triphosphate pyrophosphohydrolase (rxn00463_c), EC 3.6.1.19, 3.6.1.8
   H2O + UTP → PPi + 2 H+ + UMP  (cytosol)
   Genes: dao:Desac_2617

51. ATP:UDP phosphotransferase (rxn33550_c), EC 2.7.4.6
   ATP + UDP ⇌ ADP + UTP  (cytosol)
   Genes: ser:SERP1037

52. Ctp:Rna Cytidylyltransferase (Dna-Directed) (rxn05847_c), EC 2.7.7.48, 2.7.7.6
   PPi → CTP  (cytosol)
   Genes: ser:SERP0184 or ser:SERP0183 or ser:SERP1805 or coo:CCU_27490 or sepp:SEB_00866 or ser:SERP1735

53. Deoxycytidine Triphosphate:Dna Deoxynucleotidyltransferase (Dna-Directed) (rxn05818_c), EC 2.7.7.7
   PPi → dCTP  (cytosol)
   Genes: ser:SERP1432 or ser:SERP0114 or sep:SE1378 or ttk:TST_0380 or mesp:C1M53_11155 or ser:SERP2552 or tab:CIG75_04465 or ser:SERP0122 or rbar:AWN76_001780 or apai:APAC_1540 or ser:SERP1154 or eao:BD94_2020 or sepp:SEB_01391 or sma:SAVERM_2004 or rca:Rcas_1545 or nwa:Nwat_0525 or sepp:SEB_00920

54. Deoxythymidine Triphosphate:Dna Deoxynucleotidyltransferase (Dna-Directed) (rxn05819_c), EC 2.7.7.7
   PPi → TTP  (cytosol)
   Genes: ser:SERP1432 or ser:SERP0114 or sep:SE1378 or ttk:TST_0380 or mesp:C1M53_11155 or ser:SERP2552 or tab:CIG75_04465 or ser:SERP0122 or rbar:AWN76_001780 or apai:APAC_1540 or ser:SERP1154 or eao:BD94_2020 or sepp:SEB_01391 or sma:SAVERM_2004 or rca:Rcas_1545 or nwa:Nwat_0525 or sepp:SEB_00920

55. 3-Hydroxypropionate:Nadp+ Oxidoreductase (rxn16149_c), EC 1.1.1.-, 1.1.1.298
   Hydracrylic acid + NADP ⇌ 3-Oxopropanoate + NADPH + H+  (cytosol)
   Genes: cfus:CYFUS_000213

56. 2',3'-Cyclic UMP 3'-nucleotidohydrolase (rxn19341_c), EC 3.1.4.16
   2',3'-Cyclic UMP + H2O ⇌ 3'-UMP + H+  (cytosol)
   Genes: skl:C7J89_10895 or vim:GWK91_15975 or seps:DP17_1188

57. 3'-nucleotidase (3'-UMP) (rxn17767_c), EC 3.1.3.6
   H2O + 3'-UMP → Phosphate + Uridine  (cytosol)
   Genes: skl:C7J89_10895 or vim:GWK91_15975 or seps:DP17_1188

58. 2',3'-Cyclic CMP 3'-nucleotidohydrolase (rxn19340_c), EC 3.1.4.16
   2',3'-Cyclic CMP + H2O ⇌ 3'-CMP + H+  (cytosol)
   Genes: skl:C7J89_10895 or vim:GWK91_15975 or seps:DP17_1188

59. 3'-nucleotidase (3'-cMP) (rxn17766_c), EC 3.1.3.6
   H2O + 3'-CMP → Phosphate + Cytidine  (cytosol)
   Genes: skl:C7J89_10895 or vim:GWK91_15975 or seps:DP17_1188

60. CARBPSYN-RXN (rxn38060_c), EC 6.3.5.5
   H2O + 2 ATP + L-Glutamine + H2CO3 → 2 ADP + Phosphate + L-Glutamate + 2 H+ + Carbamoylphosphate  (cytosol)
   Genes: haxi:HAALTHF_04080n or sep:SE0878 or sepp:SEB_00858

61. ASPCARBTRANS-RXN (rxn35448_c), EC 2.1.3.2
   L-Aspartate + Carbamoylphosphate → N-Carbamoyl-L-aspartate + Phosphate + H+  (cytosol)
   Genes: sep:SE0876

62. Dihydroorotase (rxn35449_c), EC 3.5.2.3
   H+ + N-Carbamoyl-L-aspartate ⇌ H2O + S-Dihydroorotate  (cytosol)
   Genes: sepp:SEB_00856

63. Dihydroorotate Dehydrogenase (Ambiguous) (rxn38082_c), EC 1.3.3.1, 1.3.98.1
   S-Dihydroorotate + O2 → Orotate + H2O2  (cytosol)
   Genes: sep:SE2132

64. OPRT (rxn38243_c), EC 2.4.2.10
   PPi + H+ + Orotidylic acid ⇌ PRPP + Orotate  (cytosol)
   Genes: sep:SE0881

65. Polyribonucleotide:Phosphate Uridylyltransferase (rxn05843_c), EC 2.7.7.8
   Phosphate → UDP  (cytosol)
   Genes: pcat:Pcatena_07650 or marr:BKP56_08230 or ser:SERP0841

66. Polyribonucleotide:Phosphate Cytidylyltransferase (rxn05845_c), EC 2.7.7.8
   Phosphate → CDP  (cytosol)
   Genes: pcat:Pcatena_07650 or marr:BKP56_08230 or ser:SERP0841

67. Cytidylate Kinase (rxn27766_c), EC 2.7.4.14, 2.7.4.25
   ATP + CMP + H+ ⇌ ADP + CDP  (cytosol)
   Genes: seps:DP17_127

68. Cytidine-5'-Monophosphate Phosphohydrolase (rxn32982_c), EC 3.1.3.5, 3.1.3.91
   H2O + CMP → Phosphate + Cytidine  (cytosol)
   Genes: vim:GWK91_15975 or sff:FOB90_10370 or cpip:CJF12_05395

69. Udpglucose Pyrophosphohydrolase (rxn29978_c), EC 3.6.1.45, 3.6.1.8, 3.6.1.9
   H2O + UDP-glucose → Glucose-1-phosphate + 2 H+ + UMP  (cytosol)
   Genes: dao:Desac_2617

70. Cytidine-5'-Monophosphate Phosphoribohydrolase (rxn15049_c), EC 3.2.2.10
   H2O + CMP ⇌ Cytosine + alpha-D-Ribose 5-phosphate  (cytosol)
   Genes: hmar:HVMH_2005

71. Cytosine aminohydrolase (rxn00717_c), EC 3.5.4.1
   H2O + H+ + Cytosine → NH3 + Uracil  (cytosol)
   Genes: sfa:Sfla_2548

72. Atp:2'-Deoxy-5-Hydroxymethylcytidine-5'-Diphosphate Phosphotransferase (rxn00107_c), EC 2.7.4.6
   2'-Deoxy-5-hydroxymethylcytidine-5'-diphosphate + ATP ⇌ 2'-Deoxy-5-hydroxymethylcytidine-5'-triphosphate + ADP  (cytosol)
   Genes: ser:SERP1037

73. ODCase (rxn38244_c), EC 4.1.1.23
   Orotidylic acid + H+ → CO2 + UMP  (cytosol)
   Genes: sepp:SEB_00859

74. ATP:deoxycitidine 5'-phosphotransferase (rxn01220_c), EC 2.7.1.145, 2.7.1.74
   ATP + Deoxycytidine ⇌ dCMP + ADP + H+  (cytosol)
   Genes: ser:SERP0202

75. 5'-Nucleotidase (Dcmp) (rxn29952_c), EC 3.1.3.-, 3.1.3.5
   H2O + dCMP → Phosphate + Deoxycytidine  (cytosol)
   Genes: vim:GWK91_15975 or sff:FOB90_10370 or cpip:CJF12_05395 or pgz:C2E15_14480

Genes: ser:SERP0184, ser:SERP0183, ser:SERP1805, coo:CCU_27490, sepp:SEB_00866, ser:SERP1735, ser:SERP1432, ser:SERP0114, sep:SE1378, ttk:TST_0380, mesp:C1M53_11155, ser:SERP2552, tab:CIG75_04465, ser:SERP0122, rbar:AWN76_001780, apai:APAC_1540, ser:SERP1154, eao:BD94_2020, sepp:SEB_01391, sma:SAVERM_2004, rca:Rcas_1545, nwa:Nwat_0525, sepp:SEB_00920, mauu:NCTC10437_03774, sep:SE1168, sphz:E3D81_00260, elm:ELI_0642, ser:SERP0432, kyr:CVV65_01460, tnr:Thena_0898, gmc:GY4MC1_1320, tfa:BW733_11380, ser:SERP1135, cfus:CYFUS_000213, ser:SERP0398, pzi:CWO85_01355, ser:SERP0397, suk:SAA6008_01971, skl:C7J89_10895, vim:GWK91_15975, seps:DP17_1188, sep:SE0873, ser:SERP1718, haxi:HAALTHF_04080n, sep:SE0878, sepp:SEB_00858, sep:SE1735, sep:SE1737, ser:SERP1734, hhm:BN341_18130, ser:SERP0202, pcat:Pcatena_07650, marr:BKP56_08230, ser:SERP0841, sfa:Sfla_2548, brr:C1N80_08300, ser:SERP1175, sff:FOB90_10370, cpip:CJF12_05395, pgz:C2E15_14480, sep:SE0844, ser:SERP0120, sep:SE2132, dao:Desac_2617, sep:SE0876, seps:DP17_127, ser:SERP0825, ser:SERP1726, hmar:HVMH_2005, ser:SERP1037, sepp:SEB_00856, ser:SERP1156, sepp:SEB_00859, sep:SE0881